Pathway: Biosynthesis of secondary metabolites - Acetobacter tropicalis (part 1 of 2)
KEGG pathway ato01110
Organism: Acetobacter tropicalis (Prokaryotes > Bacteria > Alphaproteobacteria > Acetobacter)
The steps and any description are KEGG's general ones. This genome's genes are matched to them by orthology.
Class: Pathway map

Valine/isoleucine biosynthesis, pyruvate => valine / 2-oxobutanoate => isoleucine (module M00019, complete in this genome)
(1) Pyruvate <=> (S)-2-Acetolactate. (S)-2-Acetolactate + CO2 <=> 2 Pyruvate (R00226, EC 2.2.1.6). Catalysed by acetolactate synthase I/II/III large subunit: CIW82_02205, ilvB (CIW82_09145); acetolactate synthase I/III small subunit: CIW82_09150.
(2) (S)-2-Acetolactate <=> 3-Hydroxy-3-methyl-2-oxobutanoic acid (R05071, EC 1.1.1.86). Catalysed by ketol-acid reductoisomerase: CIW82_09155.
(3) 3-Hydroxy-3-methyl-2-oxobutanoic acid <=> (R)-2,3-Dihydroxy-3-methylbutanoate. (R)-2,3-Dihydroxy-3-methylbutanoate + NADP+ <=> 3-Hydroxy-3-methyl-2-oxobutanoic acid + NADPH + H+ (R04440, EC 1.1.1.86). Catalysed by ketol-acid reductoisomerase: CIW82_09155.
  Alternative to steps 2-3: (S)-2-Acetolactate => (R)-2,3-Dihydroxy-3-methylbutanoate. (R)-2,3-Dihydroxy-3-methylbutanoate + NADP+ <=> (S)-2-Acetolactate + NADPH + H+ (R04439, EC 1.1.1.86). Catalysed by ketol-acid reductoisomerase: CIW82_09155.
(4) (R)-2,3-Dihydroxy-3-methylbutanoate <=> 3-Methyl-2-oxobutanoic acid. (R)-2,3-Dihydroxy-3-methylbutanoate <=> 3-Methyl-2-oxobutanoic acid + H2O (R04441, EC 4.2.1.9). Catalysed by dihydroxy-acid dehydratase: CIW82_06020.
(5) 3-Methyl-2-oxobutanoic acid <=> L-Valine. L-Valine + 2-Oxoglutarate <=> 3-Methyl-2-oxobutanoic acid + L-Glutamate (R01214, EC 2.6.1.42). Catalysed by branched-chain amino acid aminotransferase: CIW82_06600, CIW82_09000.
(6) New starting compound: 2-Oxobutanoate <=> (S)-2-Aceto-2-hydroxybutanoate. Pyruvate + 2-Oxobutanoate <=> (S)-2-Aceto-2-hydroxybutanoate + CO2 (R08648, EC 2.2.1.6). Catalysed by acetolactate synthase I/II/III large subunit: CIW82_02205, ilvB; acetolactate synthase I/III small subunit: CIW82_09150.
(7) (S)-2-Aceto-2-hydroxybutanoate <=> (R)-3-Hydroxy-3-methyl-2-oxopentanoate (R05069, EC 1.1.1.86). Catalysed by ketol-acid reductoisomerase: CIW82_09155.
(8) (R)-3-Hydroxy-3-methyl-2-oxopentanoate <=> (R)-2,3-Dihydroxy-3-methylpentanoate. (R)-2,3-Dihydroxy-3-methylpentanoate + NADP+ <=> (R)-3-Hydroxy-3-methyl-2-oxopentanoate + NADPH + H+ (R05068, EC 1.1.1.86). Catalysed by ketol-acid reductoisomerase: CIW82_09155.
(9) (R)-2,3-Dihydroxy-3-methylpentanoate <=> (S)-3-Methyl-2-oxopentanoic acid. (R)-2,3-Dihydroxy-3-methylpentanoate <=> (S)-3-Methyl-2-oxopentanoic acid + H2O (R05070, EC 4.2.1.9). Catalysed by dihydroxy-acid dehydratase: CIW82_06020.
(10) (S)-3-Methyl-2-oxopentanoic acid <=> L-Isoleucine. L-Isoleucine + 2-Oxoglutarate <=> (S)-3-Methyl-2-oxopentanoic acid + L-Glutamate (R02199, EC 2.6.1.42). Catalysed by branched-chain amino acid aminotransferase: CIW82_06600, CIW82_09000.

Histidine biosynthesis, PRPP => histidine (module M00026, complete in this genome)
(1) 5-Phospho-alpha-D-ribose 1-diphosphate <=> 1-(5-Phospho-D-ribosyl)-ATP. 1-(5-Phospho-D-ribosyl)-ATP + Diphosphate <=> ATP + 5-Phospho-alpha-D-ribose 1-diphosphate (R01071, EC 2.4.2.17). Catalysed by ATP phosphoribosyltransferase: CIW82_08655; ATP phosphoribosyltransferase regulatory subunit: CIW82_02485.
(2) 1-(5-Phospho-D-ribosyl)-ATP <=> Phosphoribosyl-AMP. 1-(5-Phospho-D-ribosyl)-ATP + H2O <=> Phosphoribosyl-AMP + Diphosphate (R04035, EC 3.6.1.31). Catalysed by phosphoribosyl-ATP pyrophosphohydrolase: CIW82_03895.
(3) Phosphoribosyl-AMP <=> 5-(5-Phospho-D-ribosylaminoformimino)-1-(5-phosphoribosyl)-imidazole-4-carboxamide. Phosphoribosyl-AMP + H2O <=> 5-(5-Phospho-D-ribosylaminoformimino)-1-(5-phosphoribosyl)-imidazole-4-carboxamide (R04037, EC 3.5.4.19). Catalysed by phosphoribosyl-AMP cyclohydrolase: CIW82_16510.
(4) 5-(5-Phospho-D-ribosylaminoformimino)-1-(5-phosphoribosyl)-imidazole-4-carboxamide <=> N-(5'-Phospho-D-1'-ribulosylformimino)-5-amino-1-(5''-phospho-D-ribosyl)-4-imidazolecarboxamide (R04640, EC 5.3.1.16). Catalysed by phosphoribosylformimino-5-aminoimidazole carboxamide ribotide isomerase: hisA (CIW82_03885).
(5) N-(5'-Phospho-D-1'-ribulosylformimino)-5-amino-1-(5''-phospho-D-ribosyl)-4-imidazolecarboxamide <=> D-erythro-1-(Imidazol-4-yl)glycerol 3-phosphate. N-(5'-Phospho-D-1'-ribulosylformimino)-5-amino-1-(5''-phospho-D-ribosyl)-4-imidazolecarboxamide + L-Glutamine <=> D-erythro-1-(Imidazol-4-yl)glycerol 3-phosphate + 1-(5'-Phosphoribosyl)-5-amino-4-imidazolecarboxamide + L-Glutamate (R04558, EC 4.3.2.10). Catalysed by imidazole glycerol-phosphate synthase subunit HisF: CIW82_03890; imidazole glycerol-phosphate synthase subunit HisH: hisH (CIW82_03880).
(6) D-erythro-1-(Imidazol-4-yl)glycerol 3-phosphate <=> 3-(Imidazol-4-yl)-2-oxopropyl phosphate. D-erythro-1-(Imidazol-4-yl)glycerol 3-phosphate <=> 3-(Imidazol-4-yl)-2-oxopropyl phosphate + H2O (R03457, EC 4.2.1.19). Catalysed by imidazoleglycerol-phosphate dehydratase: CIW82_03875.
(7) 3-(Imidazol-4-yl)-2-oxopropyl phosphate <=> L-Histidinol phosphate. L-Histidinol phosphate + 2-Oxoglutarate <=> 3-(Imidazol-4-yl)-2-oxopropyl phosphate + L-Glutamate (R03243, EC 2.6.1.9). Catalysed by histidinol-phosphate aminotransferase: CIW82_17890.
(8) L-Histidinol phosphate <=> L-Histidinol. L-Histidinol phosphate + H2O <=> L-Histidinol + Orthophosphate (R03013, EC 3.1.3.15). Catalysed by histidinol-phosphatase: CIW82_12845.
(9) L-Histidinol <=> L-Histidinal. L-Histidinol + NAD+ <=> L-Histidinal + NADH + H+ (R03012, EC 1.1.1.23). Catalysed by histidinol dehydrogenase: hisD (CIW82_08650).
(10) L-Histidinal <=> L-Histidine. L-Histidinal + H2O + NAD+ <=> L-Histidine + NADH + H+ (R01163, EC 1.1.1.23). Catalysed by histidinol dehydrogenase: hisD.

Shikimate pathway, phosphoenolpyruvate + erythrose-4P => chorismate (module M00022, complete in this genome)
(1) Phosphoenolpyruvate + D-Erythrose 4-phosphate <=> 2-Dehydro-3-deoxy-D-arabino-heptonate 7-phosphate. Phosphoenolpyruvate + D-Erythrose 4-phosphate + H2O <=> 2-Dehydro-3-deoxy-D-arabino-heptonate 7-phosphate + Orthophosphate (R01826, EC 2.5.1.54). Catalysed by 3-deoxy-7-phosphoheptulonate synthase: CIW82_09200.
(2) 2-Dehydro-3-deoxy-D-arabino-heptonate 7-phosphate <=> 3-Dehydroquinate. 2-Dehydro-3-deoxy-D-arabino-heptonate 7-phosphate <=> 3-Dehydroquinate + Orthophosphate (R03083, EC 4.2.3.4). Catalysed by shikimate kinase / 3-dehydroquinate synthase: CIW82_10745.
(3) 3-Dehydroquinate <=> 3-Dehydroshikimate. 3-Dehydroquinate <=> 3-Dehydroshikimate + H2O (R03084, EC 4.2.1.10). Catalysed by 3-dehydroquinate dehydratase II: aroQ (CIW82_05790).
(4) 3-Dehydroshikimate <=> Shikimate. Shikimate + NADP+ <=> 3-Dehydroshikimate + NADPH + H+ (R02413, EC 1.1.1.25). Catalysed by shikimate dehydrogenase: CIW82_10980.
(5) Shikimate <=> Shikimate 3-phosphate. ATP + Shikimate <=> ADP + Shikimate 3-phosphate (R02412, EC 2.7.1.71). Catalysed by shikimate kinase / 3-dehydroquinate synthase: CIW82_10745.
(6) Shikimate 3-phosphate <=> 5-O-(1-Carboxyvinyl)-3-phosphoshikimate. Phosphoenolpyruvate + Shikimate 3-phosphate <=> Orthophosphate + 5-O-(1-Carboxyvinyl)-3-phosphoshikimate (R03460, EC 2.5.1.19). Catalysed by 3-phosphoshikimate 1-carboxyvinyltransferase: aroA (CIW82_04545).
(7) 5-O-(1-Carboxyvinyl)-3-phosphoshikimate <=> Chorismate. 5-O-(1-Carboxyvinyl)-3-phosphoshikimate <=> Chorismate + Orthophosphate (R01714, EC 4.2.3.5). Catalysed by chorismate synthase: CIW82_12640.

Tryptophan biosynthesis, chorismate => tryptophan (module M00023, complete in this genome)
(1) Chorismate <=> Anthranilate. Chorismate + Ammonia <=> Anthranilate + Pyruvate + H2O (R00985, EC 4.1.3.27). Catalysed by anthranilate synthase component I: trpE (CIW82_13010); anthranilate synthase component II: CIW82_13005. Alternatively: Chorismate + L-Glutamine <=> Anthranilate + Pyruvate + L-Glutamate (R00986, EC 4.1.3.27). Catalysed by anthranilate synthase component I: trpE; anthranilate synthase component II: CIW82_13005.
(2) Anthranilate <=> N-(5-Phospho-D-ribosyl)anthranilate. N-(5-Phospho-D-ribosyl)anthranilate + Diphosphate <=> Anthranilate + 5-Phospho-alpha-D-ribose 1-diphosphate (R01073, EC 2.4.2.18). Catalysed by anthranilate phosphoribosyltransferase: trpD (CIW82_13000).
(3) N-(5-Phospho-D-ribosyl)anthranilate <=> 1-(2-Carboxyphenylamino)-1-deoxy-D-ribulose 5-phosphate (R03509, EC 5.3.1.24). Catalysed by phosphoribosylanthranilate isomerase: CIW82_05755.
(4) 1-(2-Carboxyphenylamino)-1-deoxy-D-ribulose 5-phosphate <=> Indoleglycerol phosphate. 1-(2-Carboxyphenylamino)-1-deoxy-D-ribulose 5-phosphate <=> Indoleglycerol phosphate + CO2 + H2O (R03508, EC 4.1.1.48). Catalysed by indole-3-glycerol phosphate synthase: CIW82_12995.
(5) Indoleglycerol phosphate <=> L-Tryptophan. L-Serine + Indoleglycerol phosphate <=> L-Tryptophan + D-Glyceraldehyde 3-phosphate + H2O (R02722, EC 4.2.1.20). Catalysed by tryptophan synthase alpha chain: CIW82_02500; tryptophan synthase beta chain: trpB (CIW82_02505).

Threonine biosynthesis, aspartate => homoserine => threonine (module M00018, complete in this genome)
(1) L-Aspartate <=> 4-Phospho-L-aspartate. ATP + L-Aspartate <=> ADP + 4-Phospho-L-aspartate (R00480, EC 2.7.2.4). Catalysed by aspartate kinase: CIW82_12510.
(2) 4-Phospho-L-aspartate <=> L-Aspartate 4-semialdehyde. L-Aspartate 4-semialdehyde + Orthophosphate + NADP+ <=> 4-Phospho-L-aspartate + NADPH + H+ (R02291, EC 1.2.1.11). Catalysed by aspartate-semialdehyde dehydrogenase: CIW82_04375.
(3) L-Aspartate 4-semialdehyde <=> L-Homoserine. L-Homoserine + NAD+ <=> L-Aspartate 4-semialdehyde + NADH + H+ (R01773, EC 1.1.1.3). Catalysed by homoserine dehydrogenase: CIW82_07045. Alternatively: L-Homoserine + NADP+ <=> L-Aspartate 4-semialdehyde + NADPH + H+ (R01775, EC 1.1.1.3). Catalysed by homoserine dehydrogenase: CIW82_07045.
(4) L-Homoserine <=> O-Phospho-L-homoserine. ATP + L-Homoserine <=> ADP + O-Phospho-L-homoserine (R01771, EC 2.7.1.39). Catalysed by phosphoserine / homoserine phosphotransferase: CIW82_15650; homoserine kinase type II: CIW82_08805.
(5) O-Phospho-L-homoserine <=> L-Threonine. O-Phospho-L-homoserine + H2O <=> L-Threonine + Orthophosphate (R01466, EC 4.2.3.1). Catalysed by threonine synthase: CIW82_16190.

Leucine biosynthesis, 2-oxoisovalerate => 2-oxoisocaproate (module M00432, complete in this genome)
(1) 3-Methyl-2-oxobutanoic acid + Acetyl-CoA <=> alpha-Isopropylmalate. alpha-Isopropylmalate + CoA <=> Acetyl-CoA + 3-Methyl-2-oxobutanoic acid + H2O (R01213, EC 2.3.3.13). Catalysed by 2-isopropylmalate synthase: CIW82_04690.
(2) alpha-Isopropylmalate <=> (2R,3S)-3-Isopropylmalate. alpha-Isopropylmalate <=> 2-Isopropylmaleate + H2O (R03968, EC 4.2.1.33). Catalysed by 3-isopropylmalate/(R)-2-methylmalate dehydratase large subunit: leuC (CIW82_16380); 3-isopropylmalate/(R)-2-methylmalate dehydratase small subunit: leuD (CIW82_16375). Then: (2R,3S)-3-Isopropylmalate <=> 2-Isopropylmaleate + H2O (R04001, EC 4.2.1.33). Catalysed by 3-isopropylmalate/(R)-2-methylmalate dehydratase large subunit: leuC; 3-isopropylmalate/(R)-2-methylmalate dehydratase small subunit: leuD.
(3) (2R,3S)-3-Isopropylmalate => 4-Methyl-2-oxopentanoate. (2R,3S)-3-Isopropylmalate + NAD+ <=> (2S)-2-Isopropyl-3-oxosuccinate + NADH + H+ (R04426, EC 1.1.1.85). Catalysed by 3-isopropylmalate dehydrogenase: leuB (CIW82_16370). Then: 4-Methyl-2-oxopentanoate + CO2 <=> (2S)-2-Isopropyl-3-oxosuccinate (R01652). Non-enzymatic.

dTDP-L-Rha biosynthesis, Glc-1P => dTDP-L-Rha (module M00793, complete in this genome)
(1) D-Glucose 1-phosphate <=> dTDP-glucose. dTTP + D-Glucose 1-phosphate <=> Diphosphate + dTDP-glucose (R02328, EC 2.7.7.24). Catalysed by glucose-1-phosphate thymidylyltransferase: rfbA (CIW82_03535).
(2) dTDP-glucose <=> dTDP-4-oxo-6-deoxy-D-glucose. dTDP-glucose <=> dTDP-4-oxo-6-deoxy-D-glucose + H2O (R06513, EC 4.2.1.46). Catalysed by dTDP-glucose 4,6-dehydratase: rfbB (CIW82_03530).
(3) dTDP-4-oxo-6-deoxy-D-glucose <=> dTDP-4-dehydro-beta-L-rhamnose (R06514, EC 5.1.3.13). Catalysed by dTDP-4-dehydrorhamnose 3,5-epimerase: CIW82_00895, rfbC (CIW82_03540).
(4) dTDP-4-dehydro-beta-L-rhamnose <=> dTDP-L-rhamnose. dTDP-L-rhamnose + NADP+ <=> dTDP-4-dehydro-beta-L-rhamnose + NADPH + H+ (R02777, EC 1.1.1.133). Catalysed by dTDP-4-dehydrorhamnose reductase: rfbD (CIW82_03545).

Riboflavin biosynthesis, plants and bacteria, GTP => riboflavin/FMN/FAD (module M00125, partly present)
(1) GTP <=> 2,5-Diamino-6-(5-phospho-D-ribosylamino)pyrimidin-4(3H)-one. GTP + 4 H2O <=> Formate + 2,5-Diamino-6-(5-phospho-D-ribosylamino)pyrimidin-4(3H)-one + 2 Orthophosphate (R00425, EC 3.5.4.25). Catalysed by 3,4-dihydroxy 2-butanone 4-phosphate synthase / GTP cyclohydrolase II: CIW82_09785.
(2) 2,5-Diamino-6-(5-phospho-D-ribosylamino)pyrimidin-4(3H)-one <=> 5-Amino-6-(5'-phosphoribosylamino)uracil. 2,5-Diamino-6-(5-phospho-D-ribosylamino)pyrimidin-4(3H)-one + H2O <=> 5-Amino-6-(5'-phosphoribosylamino)uracil + Ammonia (R03459, EC 3.5.4.26). Catalysed by diaminohydroxyphosphoribosylaminopyrimidine deaminase / 5-amino-6-(5-phosphoribosylamino)uracil reductase: ribD (CIW82_09775).
(3) 5-Amino-6-(5'-phosphoribosylamino)uracil <=> 5-Amino-6-(5'-phospho-D-ribitylamino)uracil. 5-Amino-6-(5'-phospho-D-ribitylamino)uracil + NADP+ <=> 5-Amino-6-(5'-phosphoribosylamino)uracil + NADPH + H+ (R03458, EC 1.1.1.193). Catalysed by diaminohydroxyphosphoribosylaminopyrimidine deaminase / 5-amino-6-(5-phosphoribosylamino)uracil reductase: ribD.
(4) 5-Amino-6-(5'-phospho-D-ribitylamino)uracil <=> 5-Amino-6-(1-D-ribitylamino)uracil. Reaction R07280. No gene is listed for this step.
(5) New starting compound: D-Ribulose 5-phosphate <=> L-3,4-Dihydroxybutan-2-one 4-phosphate. D-Ribulose 5-phosphate <=> L-3,4-Dihydroxybutan-2-one 4-phosphate + Formate (R07281, EC 4.1.99.12). Catalysed by 3,4-dihydroxy 2-butanone 4-phosphate synthase / GTP cyclohydrolase II: CIW82_09785.
(6) 5-Amino-6-(1-D-ribitylamino)uracil + L-3,4-Dihydroxybutan-2-one 4-phosphate <=> 6,7-Dimethyl-8-(D-ribityl)lumazine. 5-Amino-6-(1-D-ribitylamino)uracil + L-3,4-Dihydroxybutan-2-one 4-phosphate <=> 6,7-Dimethyl-8-(D-ribityl)lumazine + 2 H2O + Orthophosphate (R04457, EC 2.5.1.78). Catalysed by 6,7-dimethyl-8-ribityllumazine synthase: CIW82_09790.
(7) 6,7-Dimethyl-8-(D-ribityl)lumazine <=> Riboflavin. 2 6,7-Dimethyl-8-(D-ribityl)lumazine <=> Riboflavin + 5-Amino-6-(1-D-ribitylamino)uracil (R00066, EC 2.5.1.9). Catalysed by riboflavin synthase: CIW82_09780.
(8) Riboflavin <=> FMN. ATP + Riboflavin <=> ADP + FMN (R00549, EC 2.7.1.26). Catalysed by riboflavin kinase / FMN adenylyltransferase: ribF (CIW82_10490).
(9) FMN <=> FAD. ATP + FMN <=> Diphosphate + FAD (R00161, EC 2.7.7.2). Catalysed by riboflavin kinase / FMN adenylyltransferase: ribF.

Heme biosynthesis, plants and bacteria, glutamate => heme (module M00121, partly present)
(1) L-Glutamate <=> L-Glutamyl-tRNA(Glu). tRNA(Glu) + L-Glutamate + ATP <=> L-Glutamyl-tRNA(Glu) + Diphosphate + AMP (R05578, EC 6.1.1.17). Catalysed by glutamyl-tRNA synthetase: CIW82_09185, CIW82_10610.
(2) L-Glutamyl-tRNA(Glu) <=> (S)-4-Amino-5-oxopentanoate. Reaction R04109. No gene is listed for this step.
(3) (S)-4-Amino-5-oxopentanoate <=> 5-Aminolevulinate. Reaction R02272. No gene is listed for this step.
(4) 5-Aminolevulinate <=> Porphobilinogen. 2 5-Aminolevulinate <=> Porphobilinogen + 2 H2O (R00036, EC 4.2.1.24). Catalysed by porphobilinogen synthase: CIW82_09045.
(5) Porphobilinogen <=> Hydroxymethylbilane. 4 Porphobilinogen + H2O <=> Hydroxymethylbilane + 4 Ammonia (R00084, EC 2.5.1.61). Catalysed by hydroxymethylbilane synthase: CIW82_10795.
(6) Hydroxymethylbilane <=> Uroporphyrinogen III. Hydroxymethylbilane <=> Uroporphyrinogen III + H2O (R03165, EC 4.2.1.75). Catalysed by uroporphyrinogen-III synthase: CIW82_10800.
(7) Uroporphyrinogen III <=> Coproporphyrinogen III. Uroporphyrinogen III <=> Coproporphyrinogen III + 4 CO2 (R03197, EC 4.1.1.37). Catalysed by uroporphyrinogen decarboxylase: CIW82_04095.
(8) Coproporphyrinogen III <=> Protoporphyrinogen IX. Coproporphyrinogen III + Oxygen <=> Protoporphyrinogen IX + 2 CO2 + 2 H2O (R03220, EC 1.3.3.3). Catalysed by coproporphyrinogen III oxidase: CIW82_10850. Alternatively: Coproporphyrinogen III + 2 S-Adenosyl-L-methionine <=> Protoporphyrinogen IX + 2 CO2 + 2 L-Methionine + 2 5'-Deoxyadenosine (R06895, EC 1.3.98.3). Catalysed by oxygen-independent coproporphyrinogen III oxidase: hemN (CIW82_03425).
(9) Protoporphyrinogen IX => Protoporphyrin. Protoporphyrinogen IX + 3 Acceptor <=> Protoporphyrin + 3 Reduced acceptor (R12605, EC 1.3.99.-). Catalysed by protoporphyrinogen IX oxidase: CIW82_04085.
(10) Protoporphyrin <=> Heme. Protoporphyrin + Fe2+ <=> Heme + 2 H+ (R00310, EC 4.98.1.1). Catalysed by protoporphyrin/coproporphyrin ferrochelatase: CIW82_05095.

C5 isoprenoid biosynthesis, non-mevalonate pathway (module M00096, partly present)
(1) D-Glyceraldehyde 3-phosphate + Pyruvate <=> 1-Deoxy-D-xylulose 5-phosphate. Pyruvate + D-Glyceraldehyde 3-phosphate <=> 1-Deoxy-D-xylulose 5-phosphate + CO2 (R05636, EC 2.2.1.7). Catalysed by 1-deoxy-D-xylulose-5-phosphate synthase: dxs (CIW82_02130), dxs (CIW82_14615).
(2) 1-Deoxy-D-xylulose 5-phosphate <=> 2-C-Methyl-D-erythritol 4-phosphate. 2-C-Methyl-D-erythritol 4-phosphate + NADP+ <=> 1-Deoxy-D-xylulose 5-phosphate + NADPH + H+ (R05688, EC 1.1.1.267). Catalysed by 1-deoxy-D-xylulose-5-phosphate reductoisomerase: CIW82_17120.
(3) 2-C-Methyl-D-erythritol 4-phosphate <=> 4-(Cytidine 5'-diphospho)-2-C-methyl-D-erythritol. 2-C-Methyl-D-erythritol 4-phosphate + CTP <=> 4-(Cytidine 5'-diphospho)-2-C-methyl-D-erythritol + Diphosphate (R05633, EC 2.7.7.60). Catalysed by 2-C-methyl-D-erythritol 4-phosphate cytidylyltransferase / 2-C-methyl-D-erythritol 2,4-cyclodiphosphate synthase: CIW82_16640.
(4) 4-(Cytidine 5'-diphospho)-2-C-methyl-D-erythritol <=> 2-Phospho-4-(cytidine 5'-diphospho)-2-C-methyl-D-erythritol. 4-(Cytidine 5'-diphospho)-2-C-methyl-D-erythritol + ATP <=> 2-Phospho-4-(cytidine 5'-diphospho)-2-C-methyl-D-erythritol + ADP (R05634, EC 2.7.1.148). Catalysed by 4-diphosphocytidyl-2-C-methyl-D-erythritol kinase: CIW82_02075.
(5) 2-Phospho-4-(cytidine 5'-diphospho)-2-C-methyl-D-erythritol <=> 2-C-Methyl-D-erythritol 2,4-cyclodiphosphate. 2-Phospho-4-(cytidine 5'-diphospho)-2-C-methyl-D-erythritol <=> 2-C-Methyl-D-erythritol 2,4-cyclodiphosphate + CMP (R05637, EC 4.6.1.12). Catalysed by 2-C-methyl-D-erythritol 4-phosphate cytidylyltransferase / 2-C-methyl-D-erythritol 2,4-cyclodiphosphate synthase: CIW82_16640.
(6) 2-C-Methyl-D-erythritol 2,4-cyclodiphosphate <=> 1-Hydroxy-2-methyl-2-butenyl 4-diphosphate. 2-C-Methyl-D-erythritol 2,4-cyclodiphosphate + 2 Reduced ferredoxin <=> 1-Hydroxy-2-methyl-2-butenyl 4-diphosphate + H2O + 2 Oxidized ferredoxin (R08689, EC 1.17.7.1). Catalysed by (E)-4-hydroxy-3-methylbut-2-enyl-diphosphate synthase: CIW82_12525. Alternatively: 1-Hydroxy-2-methyl-2-butenyl 4-diphosphate + H2O + Oxidized flavodoxin <=> 2-C-Methyl-D-erythritol 2,4-cyclodiphosphate + Reduced flavodoxin (R10859, EC 1.17.7.3). Catalysed by (E)-4-hydroxy-3-methylbut-2-enyl-diphosphate synthase: CIW82_12525.
(7) 1-Hydroxy-2-methyl-2-butenyl 4-diphosphate <=> Isopentenyl diphosphate. 1-Hydroxy-2-methyl-2-butenyl 4-diphosphate + 2 Reduced ferredoxin + 2 H+ <=> Isopentenyl diphosphate + 2 Oxidized ferredoxin + H2O (R05884, EC 1.17.7.4). Catalysed by 4-hydroxy-3-methylbut-2-en-1-yl diphosphate reductase: ispH (CIW82_08800).
(8) Isopentenyl diphosphate <=> Dimethylallyl diphosphate. Reaction R01123. No gene is listed for this step.

Lysine biosynthesis, DAP aminotransferase pathway, aspartate => lysine (module M00527, partly present)
(1) L-Aspartate <=> 4-Phospho-L-aspartate. Reaction R00480 (CIW82_12510), as in step 1 of module M00018.
(2) 4-Phospho-L-aspartate <=> L-Aspartate 4-semialdehyde. Reaction R02291 (CIW82_04375), as in step 2 of module M00018.
(3) L-Aspartate 4-semialdehyde <=> (2S,4S)-4-Hydroxy-2,3,4,5-tetrahydrodipicolinate. L-Aspartate 4-semialdehyde + Pyruvate <=> (2S,4S)-4-Hydroxy-2,3,4,5-tetrahydrodipicolinate + H2O (R10147, EC 4.3.3.7). Catalysed by 4-hydroxy-tetrahydrodipicolinate synthase: CIW82_12825.
(4) (2S,4S)-4-Hydroxy-2,3,4,5-tetrahydrodipicolinate <=> 2,3,4,5-Tetrahydrodipicolinate. 2,3,4,5-Tetrahydrodipicolinate + NAD+ + H2O <=> (2S,4S)-4-Hydroxy-2,3,4,5-tetrahydrodipicolinate + NADH + H+ (R04198, EC 1.17.1.8). Catalysed by 4-hydroxy-tetrahydrodipicolinate reductase: CIW82_02595. Alternatively: 2,3,4,5-Tetrahydrodipicolinate + NADP+ + H2O <=> (2S,4S)-4-Hydroxy-2,3,4,5-tetrahydrodipicolinate + NADPH + H+ (R04199, EC 1.17.1.8). Catalysed by 4-hydroxy-tetrahydrodipicolinate reductase: CIW82_02595.
(5) 2,3,4,5-Tetrahydrodipicolinate <=> LL-2,6-Diaminoheptanedioate. Reaction R07613. No gene is listed for this step.
(6) LL-2,6-Diaminoheptanedioate <=> meso-2,6-Diaminoheptanedioate (R02735, EC 5.1.1.7). Catalysed by diaminopimelate epimerase: CIW82_06110.
(7) meso-2,6-Diaminoheptanedioate <=> L-Lysine. meso-2,6-Diaminoheptanedioate <=> L-Lysine + CO2 (R00451, EC 4.1.1.20). Catalysed by diaminopimelate decarboxylase: lysA (CIW82_10955).

Siroheme biosynthesis, glutamyl-tRNA => siroheme (module M00846, partly present)
(1) L-Glutamyl-tRNA(Glu) <=> (S)-4-Amino-5-oxopentanoate. Reaction R04109. No gene is listed for this step.
(2) (S)-4-Amino-5-oxopentanoate <=> 5-Aminolevulinate. Reaction R02272. No gene is listed for this step.
(3) 5-Aminolevulinate <=> Porphobilinogen. Reaction R00036 (CIW82_09045), as in step 4 of module M00121.
(4) Porphobilinogen <=> Hydroxymethylbilane. Reaction R00084 (CIW82_10795), as in step 5 of module M00121.
(5) Hydroxymethylbilane <=> Uroporphyrinogen III. Reaction R03165 (CIW82_10800), as in step 6 of module M00121.
(6) Uroporphyrinogen III <=> Precorrin 2. 2 S-Adenosyl-L-methionine + Uroporphyrinogen III <=> 2 S-Adenosyl-L-homocysteine + Precorrin 2 (R03194, EC 2.1.1.107). Catalysed by uroporphyrin-III C-methyltransferase / precorrin-2 dehydrogenase / sirohydrochlorin ferrochelatase: cobA (CIW82_11720).
(7) Precorrin 2 <=> Sirohydrochlorin. Precorrin 2 + NAD+ <=> Sirohydrochlorin + NADH + H+ (R03947, EC 1.3.1.76). Catalysed by uroporphyrin-III C-methyltransferase / precorrin-2 dehydrogenase / sirohydrochlorin ferrochelatase: cobA.
(8) Sirohydrochlorin <=> Siroheme. Siroheme + 2 H+ <=> Fe2+ + Sirohydrochlorin (R02864, EC 4.99.1.4). Catalysed by uroporphyrin-III C-methyltransferase / precorrin-2 dehydrogenase / sirohydrochlorin ferrochelatase: cobA.

Ubiquinone biosynthesis, prokaryotes, chorismate (+ polyprenyl-PP) => ubiquinol (module M00117, partly present)
(1) Chorismate <=> 4-Hydroxybenzoate. Reaction R01302. No gene is listed for this step.
(2) 4-Hydroxybenzoate + all-trans-Polyprenyl diphosphate <=> 4-Hydroxy-3-polyprenylbenzoate. all-trans-Polyprenyl diphosphate + 4-Hydroxybenzoate <=> 4-Hydroxy-3-polyprenylbenzoate + Diphosphate (R05000, EC 2.5.1.39). Catalysed by 4-hydroxybenzoate polyprenyltransferase: ubiA (CIW82_16445).
(3) 4-Hydroxy-3-polyprenylbenzoate <=> 2-Polyprenylphenol. Reaction R04985. No gene is listed for this step.
(4) 2-Polyprenylphenol <=> 2-Polyprenyl-6-hydroxyphenol. Reaction R08768. No gene is listed for this step.
(5) 2-Polyprenyl-6-hydroxyphenol <=> 2-Polyprenyl-6-methoxyphenol. 2-Polyprenyl-6-hydroxyphenol + S-Adenosyl-L-methionine <=> 2-Polyprenyl-6-methoxyphenol + S-Adenosyl-L-homocysteine (R08769, EC 2.1.1.222). Catalysed by 2-polyprenyl-6-hydroxyphenyl methylase / 3-demethylubiquinone-9 3-methyltransferase: CIW82_12500.
(6) 2-Polyprenyl-6-methoxyphenol <=> 2-Methoxy-6-all-trans-polyprenyl-1,4-benzoquinol. 2-Polyprenyl-6-methoxyphenol + Oxygen <=> 2-Methoxy-6-all-trans-polyprenyl-1,4-benzoquinol + H2O (R12658, EC 1.14.13.-). Catalysed by 2-octaprenyl-6-methoxyphenol hydroxylase: CIW82_09980.
(7) 2-Methoxy-6-all-trans-polyprenyl-1,4-benzoquinol <=> 5-Methoxy-2-methyl-3-(all-trans-polyprenyl)benzene-1,4-diol. S-Adenosyl-L-methionine + 2-Methoxy-6-all-trans-polyprenyl-1,4-benzoquinol <=> S-Adenosyl-L-homocysteine + 5-Methoxy-2-methyl-3-(all-trans-polyprenyl)benzene-1,4-diol (R09737, EC 2.1.1.201). Catalysed by demethylmenaquinone methyltransferase / 2-methoxy-6-polyprenyl-1,4-benzoquinol methylase: ubiE (CIW82_13070).
(8) 5-Methoxy-2-methyl-3-(all-trans-polyprenyl)benzene-1,4-diol <=> 3-Demethylubiquinol. Reaction R12067. No gene is listed for this step.
(9) 3-Demethylubiquinol <=> Ubiquinol. S-Adenosyl-L-methionine + 3-Demethylubiquinol <=> S-Adenosyl-L-homocysteine + Ubiquinol (R12657, EC 2.1.1.64). Catalysed by 2-polyprenyl-6-hydroxyphenyl methylase / 3-demethylubiquinone-9 3-methyltransferase: CIW82_12500.

Trehalose biosynthesis, D-glucose-1P => trehalose (module M00565, partly present)
(1) D-Glucose 1-phosphate <=> ADP-glucose. Reaction R00948. No gene is listed for this step.
(2) ADP-glucose <=> Amylose. ADP-glucose + Amylose <=> ADP + Amylose (R02421, EC 2.4.1.21). Catalysed by starch synthase: CIW82_13675.
(3) Amylose <=> Starch (R02110, EC 2.4.1.18). Catalysed by 1,4-alpha-glucan branching enzyme: CIW82_13670.
(4) Starch <=> Maltodextrin. Starch + n H2O <=> (n+1) Maltodextrin (R11261, EC 3.2.1.68). Catalysed by isoamylase: glgX (CIW82_13665).
(5) Maltodextrin <=> 1-alpha-D-[(1->4)-alpha-D-Glucosyl](n-1)-alpha-D-glucopyranoside (R01824, EC 5.4.99.15). Catalysed by (1->4)-alpha-D-glucan 1-alpha-D-glucosylmutase: treY (CIW82_13650).
(6) 1-alpha-D-[(1->4)-alpha-D-Glucosyl](n-1)-alpha-D-glucopyranoside <=> alpha,alpha-Trehalose. 1-alpha-D-[(1->4)-alpha-D-Glucosyl](n-1)-alpha-D-glucopyranoside + H2O <=> alpha,alpha-Trehalose + Maltodextrin (R11256, EC 3.2.1.141). Catalysed by maltooligosyltrehalose trehalohydrolase: treZ (CIW82_13660).

Ornithine-ammonia cycle (module M00978, partly present)
(1) Ammonia <=> L-Glutamine. ATP + L-Glutamate + Ammonia <=> ADP + Orthophosphate + L-Glutamine (R00253, EC 6.3.1.2). Catalysed by glutamine synthetase: glnA (CIW82_17250).
(2) L-Glutamine <=> Carbamoyl phosphate. 2 ATP + L-Glutamine + HCO3- + H2O <=> 2 ADP + Orthophosphate + L-Glutamate + Carbamoyl phosphate (R00575, EC 6.3.5.5). Catalysed by carbamoyl-phosphate synthase large subunit: CIW82_11635; carbamoyl-phosphate synthase small subunit: CIW82_11640.
(3) Carbamoyl phosphate <=> L-Citrulline. Carbamoyl phosphate + L-Ornithine <=> Orthophosphate + L-Citrulline (R01398, EC 2.1.3.3). Catalysed by ornithine carbamoyltransferase: argF (CIW82_10450).
(4) L-Citrulline <=> N-(L-Arginino)succinate. ATP + L-Citrulline + L-Aspartate <=> AMP + Diphosphate + N-(L-Arginino)succinate (R01954, EC 6.3.4.5). Catalysed by argininosuccinate synthase: CIW82_14635.
(5) N-(L-Arginino)succinate <=> L-Arginine. N-(L-Arginino)succinate <=> Fumarate + L-Arginine (R01086, EC 4.3.2.1). Catalysed by argininosuccinate lyase: argH (CIW82_10960).
(6) L-Arginine <=> CO2 + Ammonia. Reaction R13308. No gene is listed for this step.

Pantothenate biosynthesis, valine/L-aspartate => pantothenate (module M00119, partly present)
(1) L-Valine <=> 3-Methyl-2-oxobutanoic acid. Reaction R01214 (CIW82_06600, CIW82_09000), as in step 5 of module M00019.
(2) 3-Methyl-2-oxobutanoic acid <=> 2-Dehydropantoate. 5,10-Methylenetetrahydrofolate + 3-Methyl-2-oxobutanoic acid + H2O <=> Tetrahydrofolate + 2-Dehydropantoate (R01226, EC 2.1.2.11). Catalysed by 3-methyl-2-oxobutanoate hydroxymethyltransferase: panB (CIW82_10920).
(3) 2-Dehydropantoate <=> (R)-Pantoate. (R)-Pantoate + NADP+ <=> 2-Dehydropantoate + NADPH + H+ (R02472, EC 1.1.1.169). Catalysed by 2-dehydropantoate 2-reductase: CIW82_05360, CIW82_16595.
(4) New starting compound: L-Aspartate <=> beta-Alanine. Reaction R00489. No gene is listed for this step.
(5) (R)-Pantoate + beta-Alanine <=> Pantothenate. ATP + (R)-Pantoate + beta-Alanine <=> AMP + Diphosphate + Pantothenate (R02473, EC 6.3.2.1). Catalysed by pantoate--beta-alanine ligase: CIW82_08975.

Phenylalanine biosynthesis, chorismate => phenylpyruvate => phenylalanine (module M00024, partly present)
(1) Chorismate <=> Prephenate (R01715, EC 5.4.99.5). Catalysed by chorismate mutase: CIW82_12190.
(2) Prephenate <=> Phenylpyruvate. Prephenate <=> Phenylpyruvate + H2O + CO2 (R01373, EC 4.2.1.51). Catalysed by prephenate dehydratase: CIW82_12830.
(3) Phenylpyruvate <=> L-Phenylalanine. L-Phenylalanine + 2-Oxoglutarate <=> Phenylpyruvate + L-Glutamate (R00694, EC 2.6.1.1, 2.6.1.9). Catalysed by aspartate aminotransferase: CIW82_08935, CIW82_08940, CIW82_15065; aspartate aminotransferase: CIW82_05405; histidinol-phosphate aminotransferase: CIW82_17890.

C10-C20 isoprenoid biosynthesis, bacteria (module M00364, partly present)
(1) Dimethylallyl diphosphate + Isopentenyl diphosphate <=> Geranyl diphosphate. Dimethylallyl diphosphate + Isopentenyl diphosphate <=> Diphosphate + Geranyl diphosphate (R01658, EC 2.5.1.1). Catalysed by farnesyl diphosphate synthase: CIW82_14610.
(2) Geranyl diphosphate + Isopentenyl diphosphate <=> trans,trans-Farnesyl diphosphate. Geranyl diphosphate + Isopentenyl diphosphate <=> Diphosphate + trans,trans-Farnesyl diphosphate (R02003, EC 2.5.1.10). Catalysed by farnesyl diphosphate synthase: CIW82_14610.
(3) trans,trans-Farnesyl diphosphate + Isopentenyl diphosphate <=> Geranylgeranyl diphosphate. Reaction R02061. No gene is listed for this step.

Further reactions
  Geranylgeranyl diphosphate <=> Prephytoene diphosphate. 2 Geranylgeranyl diphosphate <=> Diphosphate + Prephytoene diphosphate (R02065, EC 2.5.1.32). Catalysed by 15-cis-phytoene synthase: CIW82_16555.
  Prephytoene diphosphate <=> 15-cis-Phytoene. Prephytoene diphosphate <=> Diphosphate + 15-cis-Phytoene (R04218, EC 2.5.1.32). Catalysed by 15-cis-phytoene synthase: CIW82_16555.
  Acetyl-CoA <=> Acetoacetyl-CoA. 2 Acetyl-CoA <=> CoA + Acetoacetyl-CoA (R00238, EC 2.3.1.9). Catalysed by acetyl-CoA C-acetyltransferase: CIW82_00215.
  2-Phosphoglycolate <=> Glycolate. 2-Phosphoglycolate + H2O <=> Glycolate + Orthophosphate (R01334, EC 3.1.3.18). Catalysed by phosphoglycolate phosphatase: gph (CIW82_15885).
  Hydrogen peroxide <=> Oxygen. 2 Hydrogen peroxide <=> Oxygen + 2 H2O (R00009, EC 1.11.1.6). Catalysed by catalase: CIW82_07525.
  Glycine <=> L-Serine. 5,10-Methylenetetrahydrofolate + Glycine + H2O <=> Tetrahydrofolate + L-Serine (R00945, EC 2.1.2.1). Catalysed by glycine hydroxymethyltransferase: glyA (CIW82_09055).
  Hydroxypyruvate <=> D-Glycerate. D-Glycerate + NAD+ <=> Hydroxypyruvate + NADH + H+ (R01388, EC 1.1.1.81). Catalysed by glyoxylate/hydroxypyruvate reductase: CIW82_00795, CIW82_17510.
  Hydroxypyruvate <=> D-Glycerate. D-Glycerate + NADP+ <=> Hydroxypyruvate + NADPH + H+ (R01392, EC 1.1.1.79, 1.1.1.81). Catalysed by glyoxylate/hydroxypyruvate reductase: CIW82_00795, CIW82_17510.
  Glycine <=> Ammonia. Glycine + Tetrahydrofolate + NAD+ <=> 5,10-Methylenetetrahydrofolate + Ammonia + CO2 + NADH + H+ (R01221, EC 1.4.1.27). Catalysed by glycine cleavage system P protein (glycine dehydrogenase): gcvP (CIW82_06340); dihydrolipoyl dehydrogenase: CIW82_10640, lpdA (CIW82_12970); glycine cleavage system T protein (aminomethyltransferase): gcvT (CIW82_06330); glycine cleavage system H protein: gcvH (CIW82_06335).
  Demethylmenaquinol <=> Menaquinol. Demethylmenaquinol + S-Adenosyl-L-methionine <=> Menaquinol + S-Adenosyl-L-homocysteine (R09736, EC 2.1.1.163). Catalysed by demethylmenaquinone methyltransferase / 2-methoxy-6-polyprenyl-1,4-benzoquinol methylase: ubiE.
  D-Fructose 6-phosphate <=> D-Mannose 6-phosphate. D-Mannose 6-phosphate <=> D-Fructose 6-phosphate (R00772, EC 5.3.1.8). Catalysed by mannose-1-phosphate guanylyltransferase / mannose-6-phosphate isomerase: CIW82_16265.
  D-Mannose 6-phosphate <=> D-Mannose 1-phosphate (R01818, EC 5.4.2.8). Catalysed by phosphomannomutase: CIW82_00925, CIW82_12460.
  D-Mannose 1-phosphate <=> GDP-mannose. GTP + D-Mannose 1-phosphate <=> Diphosphate + GDP-mannose (R00885, EC 2.7.7.13). Catalysed by mannose-1-phosphate guanylyltransferase / mannose-6-phosphate isomerase: CIW82_16265.
  L-Galactose <=> L-Galactono-1,4-lactone. L-Galactose + NAD+ <=> L-Galactono-1,4-lactone + NADH + H+ (R07675, EC 1.1.1.122). Catalysed by D-threo-aldose 1-dehydrogenase: CIW82_07750, CIW82_14545.
  Glycine <=> 5-Aminolevulinate. Succinyl-CoA + Glycine <=> 5-Aminolevulinate + CoA + CO2 (R00830, EC 2.3.1.37). Catalysed by 5-aminolevulinate synthase: hemA (CIW82_04440).
  Anthraniloyl-CoA <=> 2-Methylquinolin-4-ol. Anthraniloyl-CoA + 2 Malonyl-CoA <=> 2-Methylquinolin-4-ol + 3 CO2 + 3 CoA (R12049, EC 2.3.1.-). Catalysed by acyl carrier protein: CIW82_12775, CIW82_15835.
  Indoleglycerol phosphate <=> Indole. Indoleglycerol phosphate <=> Indole + D-Glyceraldehyde 3-phosphate (R02340, EC 4.2.1.20). Catalysed by tryptophan synthase alpha chain: CIW82_02500; tryptophan synthase beta chain: trpB.
  L-Methionine <=> S-Adenosyl-L-methionine. Orthophosphate + Diphosphate + S-Adenosyl-L-methionine <=> ATP + L-Methionine + H2O (R00177, EC 2.5.1.6). Catalysed by S-adenosylmethionine synthetase: CIW82_02590.
  L-Tryptophan <=> Tryptamine. L-Tryptophan <=> Tryptamine + CO2 (R00685, EC 4.1.1.105, 4.1.1.28). Catalysed by aromatic-L-amino-acid/L-tryptophan decarboxylase: ubiquinol.
  Acetyl-CoA + Oxaloacetate <=> Citrate. Citrate + CoA <=> Acetyl-CoA + H2O + Oxaloacetate (R00351, EC 2.3.3.1, 2.3.3.5). Catalysed by citrate synthase: gltA (CIW82_12180); 2-methylcitrate synthase: CIW82_03825.
  Citrate <=> cis-Aconitate. Citrate <=> cis-Aconitate + H2O (R01325, EC 4.2.1.3). Catalysed by aconitate hydratase: acnA (CIW82_05830); aconitate hydratase 2 / 2-methylisocitrate dehydratase: CIW82_15155.
  cis-Aconitate <=> Isocitrate. Isocitrate <=> cis-Aconitate + H2O (R01900, EC 4.2.1.3). Catalysed by aconitate hydratase: acnA; aconitate hydratase 2 / 2-methylisocitrate dehydratase: CIW82_15155.
  L-Serine <=> O-Acetyl-L-serine. L-Serine + Acetyl-CoA <=> O-Acetyl-L-serine + CoA (R00586, EC 2.3.1.30). Catalysed by serine O-acetyltransferase: cysE (CIW82_09985).
  L-Arogenate <=> L-Tyrosine. L-Arogenate + NAD+ <=> L-Tyrosine + CO2 + NADH + H+ (R00732, EC 1.3.1.43). Catalysed by cyclohexadieny/prephenate dehydrogenase: CIW82_01555.
  L-Arogenate <=> L-Phenylalanine. L-Arogenate <=> L-Phenylalanine + H2O + CO2 (R00691, EC 4.2.1.51). Catalysed by prephenate dehydratase: CIW82_12830.
  L-Glutamate + L-Cysteine => gamma-L-Glutamyl-L-cysteine. ATP + L-Glutamate + L-Cysteine <=> ADP + Orthophosphate + gamma-L-Glutamyl-L-cysteine (R00894, EC 6.3.2.2). Catalysed by glutamate---cysteine ligase: CIW82_16455.
  trans,trans-Farnesyl diphosphate <=> di-trans,poly-cis-Undecaprenyl diphosphate. trans,trans-Farnesyl diphosphate + 8 Isopentenyl diphosphate <=> di-trans,poly-cis-Undecaprenyl diphosphate + 8 Diphosphate (R06447, EC 2.5.1.31). Catalysed by undecaprenyl diphosphate synthase: uppS (CIW82_17130).
  trans,trans-Farnesyl diphosphate <=> all-trans-Octaprenyl diphosphate. trans,trans-Farnesyl diphosphate + 5 Isopentenyl diphosphate <=> all-trans-Octaprenyl diphosphate + 5 Diphosphate (R09248, EC 2.5.1.90). Catalysed by octaprenyl-diphosphate synthase: CIW82_12140.
  Acyl-carrier protein + Malonyl-CoA <=> Malonyl-[acyl-carrier protein]. Malonyl-CoA + Acyl-carrier protein <=> CoA + Malonyl-[acyl-carrier protein] (R01626, EC 2.3.1.39). Catalysed by [acyl-carrier-protein] S-malonyltransferase: fabD (CIW82_12785).
  Acetyl-CoA <=> Malonyl-CoA. ATP + Acetyl-CoA + HCO3- <=> ADP + Orthophosphate + Malonyl-CoA (R00742, EC 6.4.1.2). Catalysed by acetyl-CoA carboxylase, biotin carboxylase subunit: accC (CIW82_05780), accC (CIW82_15055); acetyl-CoA carboxylase carboxyl transferase subunit alpha: CIW82_10760; acetyl-CoA carboxylase carboxyl transferase subunit beta: CIW82_03625; acetyl-CoA carboxylase biotin carboxyl carrier protein: accB (CIW82_05785), accB (CIW82_15050).
  Acetaldehyde <=> Acetate. Acetaldehyde + NAD+ + H2O <=> Acetate + NADH + H+ (R00710, EC 1.2.1.3). Catalysed by aldehyde dehydrogenase (NAD+): CIW82_01880.
